Water-water cycle in an organism or community that the file does not name (part 73 of 206)
Subsystem of Model Exported from COBRA Toolbox (emilpaulitz/PCM), a genome-scale metabolic model of an organism or community that the file does not name. It holds 4779 reactions and 70 genes.

1691. photosystem II, EC 1.10.3.9
   2 H2O, water [chloroplast] + 4 H+, proton [chloroplast] + 4 Photon [chloroplast] + 2 Plastoquinone-9 [chloroplast] + 0.00847227 prot_G00024 [chloroplast] + 0.00585607 prot_G00137 [chloroplast] + 0.00852701 prot_G00232 [chloroplast] + 0.0043989 prot_G00284 [chloroplast] + 0.00411388 prot_G00503 [chloroplast] + 0.00354605 prot_G00579 [chloroplast] + 0.0105973 prot_G00800 [chloroplast] + 0.00334461 prot_G00816 [chloroplast] + 0.00721216 prot_G01079 [chloroplast] + 0.0266649 prot_G01698 [chloroplast] + 0.0170967 prot_G01717 [chloroplast] + 0.0033811 prot_G01740 [chloroplast] + 0.0118793 prot_G01761 [chloroplast] + 0.0144323 prot_P56761 [chloroplast] + 0.00342562 prot_P56779 [chloroplast] + 0.00150243 prot_P56781 [chloroplast] + 0.0025454 prot_P56782 [chloroplast] + 0.00239724 prot_P56790 [chloroplast] + 0.00163125 prot_P60129 [chloroplast] + 0.00139477 prot_P61839 [chloroplast] + 0.00161446 prot_P62095 [chloroplast] + 0.00152104 prot_P62100 [chloroplast] + 0.00138054 prot_P62109 [chloroplast] + 0.00172321 prot_P62113 [chloroplast] => O2, oxygen [chloroplast] + 4 H+, proton [thylakoidLumen] + 2 Plastoquinol-9 [chloroplast]
   Genes: ATTanz_1_CG10540 and ATTanz_1_CG11150 and ATTanz_1_CG11160 and ATTanz_1_CG12230 and ATTanz_1_1G15490 and ATTanz_1_1G42390 and ATTanz_1_1G59910 and ATTanz_1_1G70640 and ATTanz_1_2G14190 and ATTanz_1_2G29960 and ATTanz_1_3G30260 and ATTanz_1_3G46540 and ATTanz_1_4G28350 and AtCg00070 and AtCg00080 and AtCg00220 and AtCg00270 and AtCg00300 and AtCg00550 and AtCg00560 and AtCg00570 and AtCg00580 and AtCg00690 and AtCg00700

1692. photosystem II, EC 1.10.3.9
   2 H2O, water [chloroplast] + 4 H+, proton [chloroplast] + 4 Photon [chloroplast] + 2 Plastoquinone-9 [chloroplast] + 0.00847227 prot_G00024 [chloroplast] + 0.00585607 prot_G00137 [chloroplast] + 0.00852701 prot_G00232 [chloroplast] + 0.0043989 prot_G00284 [chloroplast] + 0.00411388 prot_G00503 [chloroplast] + 0.00354605 prot_G00579 [chloroplast] + 0.0105973 prot_G00800 [chloroplast] + 0.00334461 prot_G00816 [chloroplast] + 0.00721216 prot_G01079 [chloroplast] + 0.0162694 prot_G01576 [chloroplast] + 0.0033811 prot_G01684 [chloroplast] + 0.0266649 prot_G01698 [chloroplast] + 0.0118793 prot_G01761 [chloroplast] + 0.0144323 prot_P56761 [chloroplast] + 0.00342562 prot_P56779 [chloroplast] + 0.00150243 prot_P56781 [chloroplast] + 0.0025454 prot_P56782 [chloroplast] + 0.00239724 prot_P56790 [chloroplast] + 0.00163125 prot_P60129 [chloroplast] + 0.00139477 prot_P61839 [chloroplast] + 0.00161446 prot_P62095 [chloroplast] + 0.00152104 prot_P62100 [chloroplast] + 0.00138054 prot_P62109 [chloroplast] + 0.00172321 prot_P62113 [chloroplast] => O2, oxygen [chloroplast] + 4 H+, proton [thylakoidLumen] + 2 Plastoquinol-9 [chloroplast]
   Genes: ATTanz_1_CG10540 and ATTanz_1_CG10730 and ATTanz_1_CG11570 and ATTanz_1_CG12230 and ATTanz_1_1G15490 and ATTanz_1_1G42390 and ATTanz_1_1G59910 and ATTanz_1_1G70640 and ATTanz_1_2G14190 and ATTanz_1_2G29960 and ATTanz_1_3G30260 and ATTanz_1_3G46540 and ATTanz_1_4G28350 and AtCg00070 and AtCg00080 and AtCg00220 and AtCg00270 and AtCg00300 and AtCg00550 and AtCg00560 and AtCg00570 and AtCg00580 and AtCg00690 and AtCg00700

1693. photosystem II, EC 1.10.3.9
   2 H2O, water [chloroplast] + 4 H+, proton [chloroplast] + 4 Photon [chloroplast] + 2 Plastoquinone-9 [chloroplast] + 0.00847227 prot_G00024 [chloroplast] + 0.00585607 prot_G00137 [chloroplast] + 0.00852701 prot_G00232 [chloroplast] + 0.0043989 prot_G00284 [chloroplast] + 0.00411388 prot_G00503 [chloroplast] + 0.00354605 prot_G00579 [chloroplast] + 0.0105973 prot_G00800 [chloroplast] + 0.00334461 prot_G00816 [chloroplast] + 0.00721216 prot_G01079 [chloroplast] + 0.0170967 prot_G01673 [chloroplast] + 0.0033811 prot_G01740 [chloroplast] + 0.0118793 prot_G01761 [chloroplast] + 0.014829 prot_G01779 [chloroplast] + 0.0144323 prot_P56761 [chloroplast] + 0.00342562 prot_P56779 [chloroplast] + 0.00150243 prot_P56781 [chloroplast] + 0.0025454 prot_P56782 [chloroplast] + 0.00239724 prot_P56790 [chloroplast] + 0.00163125 prot_P60129 [chloroplast] + 0.00139477 prot_P61839 [chloroplast] + 0.00161446 prot_P62095 [chloroplast] + 0.00152104 prot_P62100 [chloroplast] + 0.00138054 prot_P62109 [chloroplast] + 0.00172321 prot_P62113 [chloroplast] => O2, oxygen [chloroplast] + 4 H+, proton [thylakoidLumen] + 2 Plastoquinol-9 [chloroplast]
   Genes: ATTanz_1_CG10430 and ATTanz_1_CG11160 and ATTanz_1_CG11250 and ATTanz_1_CG12230 and ATTanz_1_1G15490 and ATTanz_1_1G42390 and ATTanz_1_1G59910 and ATTanz_1_1G70640 and ATTanz_1_2G14190 and ATTanz_1_2G29960 and ATTanz_1_3G30260 and ATTanz_1_3G46540 and ATTanz_1_4G28350 and AtCg00070 and AtCg00080 and AtCg00220 and AtCg00270 and AtCg00300 and AtCg00550 and AtCg00560 and AtCg00570 and AtCg00580 and AtCg00690 and AtCg00700

1694. photosystem II, EC 1.10.3.9
   2 H2O, water [chloroplast] + 4 H+, proton [chloroplast] + 4 Photon [chloroplast] + 2 Plastoquinone-9 [chloroplast] + 0.00847227 prot_G00024 [chloroplast] + 0.00585607 prot_G00137 [chloroplast] + 0.00852701 prot_G00232 [chloroplast] + 0.0043989 prot_G00284 [chloroplast] + 0.00411388 prot_G00503 [chloroplast] + 0.00354605 prot_G00579 [chloroplast] + 0.0105973 prot_G00800 [chloroplast] + 0.00334461 prot_G00816 [chloroplast] + 0.00721216 prot_G01079 [chloroplast] + 0.0033811 prot_G01664 [chloroplast] + 0.0170967 prot_G01717 [chloroplast] + 0.0118793 prot_G01761 [chloroplast] + 0.014829 prot_G01779 [chloroplast] + 0.0144323 prot_P56761 [chloroplast] + 0.00342562 prot_P56779 [chloroplast] + 0.00150243 prot_P56781 [chloroplast] + 0.0025454 prot_P56782 [chloroplast] + 0.00239724 prot_P56790 [chloroplast] + 0.00163125 prot_P60129 [chloroplast] + 0.00139477 prot_P61839 [chloroplast] + 0.00161446 prot_P62095 [chloroplast] + 0.00152104 prot_P62100 [chloroplast] + 0.00138054 prot_P62109 [chloroplast] + 0.00172321 prot_P62113 [chloroplast] => O2, oxygen [chloroplast] + 4 H+, proton [thylakoidLumen] + 2 Plastoquinol-9 [chloroplast]
   Genes: ATTanz_1_CG10430 and ATTanz_1_CG11150 and ATTanz_1_CG11260 and ATTanz_1_CG12230 and ATTanz_1_1G15490 and ATTanz_1_1G42390 and ATTanz_1_1G59910 and ATTanz_1_1G70640 and ATTanz_1_2G14190 and ATTanz_1_2G29960 and ATTanz_1_3G30260 and ATTanz_1_3G46540 and ATTanz_1_4G28350 and AtCg00070 and AtCg00080 and AtCg00220 and AtCg00270 and AtCg00300 and AtCg00550 and AtCg00560 and AtCg00570 and AtCg00580 and AtCg00690 and AtCg00700

1695. photosystem II, EC 1.10.3.9
   2 H2O, water [chloroplast] + 4 H+, proton [chloroplast] + 4 Photon [chloroplast] + 2 Plastoquinone-9 [chloroplast] + 0.00847227 prot_G00024 [chloroplast] + 0.00585607 prot_G00137 [chloroplast] + 0.00852701 prot_G00232 [chloroplast] + 0.0043989 prot_G00284 [chloroplast] + 0.00411388 prot_G00503 [chloroplast] + 0.00354605 prot_G00579 [chloroplast] + 0.0105973 prot_G00800 [chloroplast] + 0.00334461 prot_G00816 [chloroplast] + 0.00721216 prot_G01079 [chloroplast] + 0.0033811 prot_G01636 [chloroplast] + 0.0170967 prot_G01673 [chloroplast] + 0.0266649 prot_G01698 [chloroplast] + 0.0118793 prot_G01761 [chloroplast] + 0.0144323 prot_P56761 [chloroplast] + 0.00342562 prot_P56779 [chloroplast] + 0.00150243 prot_P56781 [chloroplast] + 0.0025454 prot_P56782 [chloroplast] + 0.00239724 prot_P56790 [chloroplast] + 0.00163125 prot_P60129 [chloroplast] + 0.00139477 prot_P61839 [chloroplast] + 0.00161446 prot_P62095 [chloroplast] + 0.00152104 prot_P62100 [chloroplast] + 0.00138054 prot_P62109 [chloroplast] + 0.00172321 prot_P62113 [chloroplast] => O2, oxygen [chloroplast] + 4 H+, proton [thylakoidLumen] + 2 Plastoquinol-9 [chloroplast]
   Genes: ATTanz_1_CG10540 and ATTanz_1_CG11040 and ATTanz_1_CG11250 and ATTanz_1_CG12230 and ATTanz_1_1G15490 and ATTanz_1_1G42390 and ATTanz_1_1G59910 and ATTanz_1_1G70640 and ATTanz_1_2G14190 and ATTanz_1_2G29960 and ATTanz_1_3G30260 and ATTanz_1_3G46540 and ATTanz_1_4G28350 and AtCg00070 and AtCg00080 and AtCg00220 and AtCg00270 and AtCg00300 and AtCg00550 and AtCg00560 and AtCg00570 and AtCg00580 and AtCg00690 and AtCg00700

1696. photosystem II, EC 1.10.3.9
   2 H2O, water [chloroplast] + 4 H+, proton [chloroplast] + 4 Photon [chloroplast] + 2 Plastoquinone-9 [chloroplast] + 0.00847227 prot_G00024 [chloroplast] + 0.00585607 prot_G00137 [chloroplast] + 0.00852701 prot_G00232 [chloroplast] + 0.0043989 prot_G00284 [chloroplast] + 0.00411388 prot_G00503 [chloroplast] + 0.00354605 prot_G00579 [chloroplast] + 0.0105973 prot_G00800 [chloroplast] + 0.00334461 prot_G00816 [chloroplast] + 0.00721216 prot_G01079 [chloroplast] + 0.0170967 prot_G01601 [chloroplast] + 0.0033811 prot_G01664 [chloroplast] + 0.0266649 prot_G01698 [chloroplast] + 0.0118793 prot_G01761 [chloroplast] + 0.0144323 prot_P56761 [chloroplast] + 0.00342562 prot_P56779 [chloroplast] + 0.00150243 prot_P56781 [chloroplast] + 0.0025454 prot_P56782 [chloroplast] + 0.00239724 prot_P56790 [chloroplast] + 0.00163125 prot_P60129 [chloroplast] + 0.00139477 prot_P61839 [chloroplast] + 0.00161446 prot_P62095 [chloroplast] + 0.00152104 prot_P62100 [chloroplast] + 0.00138054 prot_P62109 [chloroplast] + 0.00172321 prot_P62113 [chloroplast] => O2, oxygen [chloroplast] + 4 H+, proton [thylakoidLumen] + 2 Plastoquinol-9 [chloroplast]
   Genes: ATTanz_1_CG10540 and ATTanz_1_CG11030 and ATTanz_1_CG11260 and ATTanz_1_CG12230 and ATTanz_1_1G15490 and ATTanz_1_1G42390 and ATTanz_1_1G59910 and ATTanz_1_1G70640 and ATTanz_1_2G14190 and ATTanz_1_2G29960 and ATTanz_1_3G30260 and ATTanz_1_3G46540 and ATTanz_1_4G28350 and AtCg00070 and AtCg00080 and AtCg00220 and AtCg00270 and AtCg00300 and AtCg00550 and AtCg00560 and AtCg00570 and AtCg00580 and AtCg00690 and AtCg00700

1697. photosystem II, EC 1.10.3.9
   2 H2O, water [chloroplast] + 4 H+, proton [chloroplast] + 4 Photon [chloroplast] + 2 Plastoquinone-9 [chloroplast] + 0.00847227 prot_G00024 [chloroplast] + 0.00585607 prot_G00137 [chloroplast] + 0.00852701 prot_G00232 [chloroplast] + 0.0043989 prot_G00284 [chloroplast] + 0.00411388 prot_G00503 [chloroplast] + 0.00354605 prot_G00579 [chloroplast] + 0.0105973 prot_G00800 [chloroplast] + 0.00334461 prot_G00816 [chloroplast] + 0.00721216 prot_G01079 [chloroplast] + 0.0033811 prot_G01568 [chloroplast] + 0.0266649 prot_G01698 [chloroplast] + 0.0118793 prot_G01761 [chloroplast] + 0.0167511 prot_G01767 [chloroplast] + 0.0144323 prot_P56761 [chloroplast] + 0.00342562 prot_P56779 [chloroplast] + 0.00150243 prot_P56781 [chloroplast] + 0.0025454 prot_P56782 [chloroplast] + 0.00239724 prot_P56790 [chloroplast] + 0.00163125 prot_P60129 [chloroplast] + 0.00139477 prot_P61839 [chloroplast] + 0.00161446 prot_P62095 [chloroplast] + 0.00152104 prot_P62100 [chloroplast] + 0.00138054 prot_P62109 [chloroplast] + 0.00172321 prot_P62113 [chloroplast] => O2, oxygen [chloroplast] + 4 H+, proton [thylakoidLumen] + 2 Plastoquinol-9 [chloroplast]
   Genes: ATTanz_1_CG10540 and ATTanz_1_CG10940 and ATTanz_1_CG11350 and ATTanz_1_CG12230 and ATTanz_1_1G15490 and ATTanz_1_1G42390 and ATTanz_1_1G59910 and ATTanz_1_1G70640 and ATTanz_1_2G14190 and ATTanz_1_2G29960 and ATTanz_1_3G30260 and ATTanz_1_3G46540 and ATTanz_1_4G28350 and AtCg00070 and AtCg00080 and AtCg00220 and AtCg00270 and AtCg00300 and AtCg00550 and AtCg00560 and AtCg00570 and AtCg00580 and AtCg00690 and AtCg00700

1698. photosystem II, EC 1.10.3.9
   2 H2O, water [chloroplast] + 4 H+, proton [chloroplast] + 4 Photon [chloroplast] + 2 Plastoquinone-9 [chloroplast] + 0.00847227 prot_G00024 [chloroplast] + 0.00585607 prot_G00137 [chloroplast] + 0.00852701 prot_G00232 [chloroplast] + 0.0043989 prot_G00284 [chloroplast] + 0.00411388 prot_G00503 [chloroplast] + 0.00354605 prot_G00579 [chloroplast] + 0.0105973 prot_G00800 [chloroplast] + 0.00334461 prot_G00816 [chloroplast] + 0.00721216 prot_G01079 [chloroplast] + 0.0170967 prot_G01639 [chloroplast] + 0.0266649 prot_G01698 [chloroplast] + 0.0118793 prot_G01761 [chloroplast] + 0.0033811 prot_G01765 [chloroplast] + 0.0144323 prot_P56761 [chloroplast] + 0.00342562 prot_P56779 [chloroplast] + 0.00150243 prot_P56781 [chloroplast] + 0.0025454 prot_P56782 [chloroplast] + 0.00239724 prot_P56790 [chloroplast] + 0.00163125 prot_P60129 [chloroplast] + 0.00139477 prot_P61839 [chloroplast] + 0.00161446 prot_P62095 [chloroplast] + 0.00152104 prot_P62100 [chloroplast] + 0.00138054 prot_P62109 [chloroplast] + 0.00172321 prot_P62113 [chloroplast] => O2, oxygen [chloroplast] + 4 H+, proton [thylakoidLumen] + 2 Plastoquinol-9 [chloroplast]
   Genes: ATTanz_1_CG10540 and ATTanz_1_CG10930 and ATTanz_1_CG11360 and ATTanz_1_CG12230 and ATTanz_1_1G15490 and ATTanz_1_1G42390 and ATTanz_1_1G59910 and ATTanz_1_1G70640 and ATTanz_1_2G14190 and ATTanz_1_2G29960 and ATTanz_1_3G30260 and ATTanz_1_3G46540 and ATTanz_1_4G28350 and AtCg00070 and AtCg00080 and AtCg00220 and AtCg00270 and AtCg00300 and AtCg00550 and AtCg00560 and AtCg00570 and AtCg00580 and AtCg00690 and AtCg00700

1699. photosystem II, EC 1.10.3.9
   2 H2O, water [chloroplast] + 4 H+, proton [chloroplast] + 4 Photon [chloroplast] + 2 Plastoquinone-9 [chloroplast] + 0.00847227 prot_G00024 [chloroplast] + 0.00585607 prot_G00137 [chloroplast] + 0.00852701 prot_G00232 [chloroplast] + 0.0043989 prot_G00284 [chloroplast] + 0.00411388 prot_G00503 [chloroplast] + 0.00354605 prot_G00579 [chloroplast] + 0.0105973 prot_G00800 [chloroplast] + 0.00334461 prot_G00816 [chloroplast] + 0.00721216 prot_G01079 [chloroplast] + 0.0033811 prot_G01636 [chloroplast] + 0.0118793 prot_G01761 [chloroplast] + 0.0167511 prot_G01767 [chloroplast] + 0.014829 prot_G01779 [chloroplast] + 0.0144323 prot_P56761 [chloroplast] + 0.00342562 prot_P56779 [chloroplast] + 0.00150243 prot_P56781 [chloroplast] + 0.0025454 prot_P56782 [chloroplast] + 0.00239724 prot_P56790 [chloroplast] + 0.00163125 prot_P60129 [chloroplast] + 0.00139477 prot_P61839 [chloroplast] + 0.00161446 prot_P62095 [chloroplast] + 0.00152104 prot_P62100 [chloroplast] + 0.00138054 prot_P62109 [chloroplast] + 0.00172321 prot_P62113 [chloroplast] => O2, oxygen [chloroplast] + 4 H+, proton [thylakoidLumen] + 2 Plastoquinol-9 [chloroplast]
   Genes: ATTanz_1_CG10430 and ATTanz_1_CG11040 and ATTanz_1_CG11350 and ATTanz_1_CG12230 and ATTanz_1_1G15490 and ATTanz_1_1G42390 and ATTanz_1_1G59910 and ATTanz_1_1G70640 and ATTanz_1_2G14190 and ATTanz_1_2G29960 and ATTanz_1_3G30260 and ATTanz_1_3G46540 and ATTanz_1_4G28350 and AtCg00070 and AtCg00080 and AtCg00220 and AtCg00270 and AtCg00300 and AtCg00550 and AtCg00560 and AtCg00570 and AtCg00580 and AtCg00690 and AtCg00700

1700. photosystem II, EC 1.10.3.9
   2 H2O, water [chloroplast] + 4 H+, proton [chloroplast] + 4 Photon [chloroplast] + 2 Plastoquinone-9 [chloroplast] + 0.00847227 prot_G00024 [chloroplast] + 0.00585607 prot_G00137 [chloroplast] + 0.00852701 prot_G00232 [chloroplast] + 0.0043989 prot_G00284 [chloroplast] + 0.00411388 prot_G00503 [chloroplast] + 0.00354605 prot_G00579 [chloroplast] + 0.0105973 prot_G00800 [chloroplast] + 0.00334461 prot_G00816 [chloroplast] + 0.00721216 prot_G01079 [chloroplast] + 0.0170967 prot_G01601 [chloroplast] + 0.0118793 prot_G01761 [chloroplast] + 0.0033811 prot_G01765 [chloroplast] + 0.014829 prot_G01779 [chloroplast] + 0.0144323 prot_P56761 [chloroplast] + 0.00342562 prot_P56779 [chloroplast] + 0.00150243 prot_P56781 [chloroplast] + 0.0025454 prot_P56782 [chloroplast] + 0.00239724 prot_P56790 [chloroplast] + 0.00163125 prot_P60129 [chloroplast] + 0.00139477 prot_P61839 [chloroplast] + 0.00161446 prot_P62095 [chloroplast] + 0.00152104 prot_P62100 [chloroplast] + 0.00138054 prot_P62109 [chloroplast] + 0.00172321 prot_P62113 [chloroplast] => O2, oxygen [chloroplast] + 4 H+, proton [thylakoidLumen] + 2 Plastoquinol-9 [chloroplast]
   Genes: ATTanz_1_CG10430 and ATTanz_1_CG11030 and ATTanz_1_CG11360 and ATTanz_1_CG12230 and ATTanz_1_1G15490 and ATTanz_1_1G42390 and ATTanz_1_1G59910 and ATTanz_1_1G70640 and ATTanz_1_2G14190 and ATTanz_1_2G29960 and ATTanz_1_3G30260 and ATTanz_1_3G46540 and ATTanz_1_4G28350 and AtCg00070 and AtCg00080 and AtCg00220 and AtCg00270 and AtCg00300 and AtCg00550 and AtCg00560 and AtCg00570 and AtCg00580 and AtCg00690 and AtCg00700

1701. photosystem II, EC 1.10.3.9
   2 H2O, water [chloroplast] + 4 H+, proton [chloroplast] + 4 Photon [chloroplast] + 2 Plastoquinone-9 [chloroplast] + 0.00847227 prot_G00024 [chloroplast] + 0.00585607 prot_G00137 [chloroplast] + 0.00852701 prot_G00232 [chloroplast] + 0.0043989 prot_G00284 [chloroplast] + 0.00411388 prot_G00503 [chloroplast] + 0.00354605 prot_G00579 [chloroplast] + 0.00334461 prot_G00816 [chloroplast] + 0.00721216 prot_G01079 [chloroplast] + 0.0106338 prot_G01365 [chloroplast] + 0.0118793 prot_G01589 [chloroplast] + 0.0033811 prot_G01722 [chloroplast] + 0.0170967 prot_G01731 [chloroplast] + 0.014829 prot_G01779 [chloroplast] + 0.0144323 prot_P56761 [chloroplast] + 0.00342562 prot_P56779 [chloroplast] + 0.00150243 prot_P56781 [chloroplast] + 0.0025454 prot_P56782 [chloroplast] + 0.00239724 prot_P56790 [chloroplast] + 0.00163125 prot_P60129 [chloroplast] + 0.00139477 prot_P61839 [chloroplast] + 0.00161446 prot_P62095 [chloroplast] + 0.00152104 prot_P62100 [chloroplast] + 0.00138054 prot_P62109 [chloroplast] + 0.00172321 prot_P62113 [chloroplast] => O2, oxygen [chloroplast] + 4 H+, proton [thylakoidLumen] + 2 Plastoquinol-9 [chloroplast]
   Genes: ATTanz_1_CG10300 and ATTanz_1_CG10430 and ATTanz_1_CG11450 and ATTanz_1_CG11460 and ATTanz_1_1G15490 and ATTanz_1_1G42390 and ATTanz_1_1G59910 and ATTanz_1_1G70640 and ATTanz_1_2G14190 and ATTanz_1_2G29960 and ATTanz_1_3G30260 and ATTanz_1_4G28350 and ATTanz_1_5G66040 and AtCg00070 and AtCg00080 and AtCg00220 and AtCg00270 and AtCg00300 and AtCg00550 and AtCg00560 and AtCg00570 and AtCg00580 and AtCg00690 and AtCg00700

1702. photosystem II, EC 1.10.3.9
   2 H2O, water [chloroplast] + 4 H+, proton [chloroplast] + 4 Photon [chloroplast] + 2 Plastoquinone-9 [chloroplast] + 0.00847227 prot_G00024 [chloroplast] + 0.00585607 prot_G00137 [chloroplast] + 0.00852701 prot_G00232 [chloroplast] + 0.0043989 prot_G00284 [chloroplast] + 0.00411388 prot_G00503 [chloroplast] + 0.00354605 prot_G00579 [chloroplast] + 0.0105973 prot_G00800 [chloroplast] + 0.00334461 prot_G00816 [chloroplast] + 0.00721216 prot_G01079 [chloroplast] + 0.0033811 prot_G01568 [chloroplast] + 0.0170967 prot_G01731 [chloroplast] + 0.0118793 prot_G01761 [chloroplast] + 0.014829 prot_G01779 [chloroplast] + 0.0144323 prot_P56761 [chloroplast] + 0.00342562 prot_P56779 [chloroplast] + 0.00150243 prot_P56781 [chloroplast] + 0.0025454 prot_P56782 [chloroplast] + 0.00239724 prot_P56790 [chloroplast] + 0.00163125 prot_P60129 [chloroplast] + 0.00139477 prot_P61839 [chloroplast] + 0.00161446 prot_P62095 [chloroplast] + 0.00152104 prot_P62100 [chloroplast] + 0.00138054 prot_P62109 [chloroplast] + 0.00172321 prot_P62113 [chloroplast] => O2, oxygen [chloroplast] + 4 H+, proton [thylakoidLumen] + 2 Plastoquinol-9 [chloroplast]
   Genes: ATTanz_1_CG10430 and ATTanz_1_CG10940 and ATTanz_1_CG11450 and ATTanz_1_CG12230 and ATTanz_1_1G15490 and ATTanz_1_1G42390 and ATTanz_1_1G59910 and ATTanz_1_1G70640 and ATTanz_1_2G14190 and ATTanz_1_2G29960 and ATTanz_1_3G30260 and ATTanz_1_3G46540 and ATTanz_1_4G28350 and AtCg00070 and AtCg00080 and AtCg00220 and AtCg00270 and AtCg00300 and AtCg00550 and AtCg00560 and AtCg00570 and AtCg00580 and AtCg00690 and AtCg00700

1703. photosystem II, EC 1.10.3.9
   2 H2O, water [chloroplast] + 4 H+, proton [chloroplast] + 4 Photon [chloroplast] + 2 Plastoquinone-9 [chloroplast] + 0.00847227 prot_G00024 [chloroplast] + 0.00585607 prot_G00137 [chloroplast] + 0.00852701 prot_G00232 [chloroplast] + 0.0043989 prot_G00284 [chloroplast] + 0.00411388 prot_G00503 [chloroplast] + 0.00354605 prot_G00579 [chloroplast] + 0.0105973 prot_G00800 [chloroplast] + 0.00334461 prot_G00816 [chloroplast] + 0.00721216 prot_G01079 [chloroplast] + 0.0170967 prot_G01639 [chloroplast] + 0.0033811 prot_G01722 [chloroplast] + 0.0118793 prot_G01761 [chloroplast] + 0.014829 prot_G01779 [chloroplast] + 0.0144323 prot_P56761 [chloroplast] + 0.00342562 prot_P56779 [chloroplast] + 0.00150243 prot_P56781 [chloroplast] + 0.0025454 prot_P56782 [chloroplast] + 0.00239724 prot_P56790 [chloroplast] + 0.00163125 prot_P60129 [chloroplast] + 0.00139477 prot_P61839 [chloroplast] + 0.00161446 prot_P62095 [chloroplast] + 0.00152104 prot_P62100 [chloroplast] + 0.00138054 prot_P62109 [chloroplast] + 0.00172321 prot_P62113 [chloroplast] => O2, oxygen [chloroplast] + 4 H+, proton [thylakoidLumen] + 2 Plastoquinol-9 [chloroplast]
   Genes: ATTanz_1_CG10430 and ATTanz_1_CG10930 and ATTanz_1_CG11460 and ATTanz_1_CG12230 and ATTanz_1_1G15490 and ATTanz_1_1G42390 and ATTanz_1_1G59910 and ATTanz_1_1G70640 and ATTanz_1_2G14190 and ATTanz_1_2G29960 and ATTanz_1_3G30260 and ATTanz_1_3G46540 and ATTanz_1_4G28350 and AtCg00070 and AtCg00080 and AtCg00220 and AtCg00270 and AtCg00300 and AtCg00550 and AtCg00560 and AtCg00570 and AtCg00580 and AtCg00690 and AtCg00700

1704. photosystem II, EC 1.10.3.9
   2 H2O, water [chloroplast] + 4 H+, proton [chloroplast] + 4 Photon [chloroplast] + 2 Plastoquinone-9 [chloroplast] + 0.00847227 prot_G00024 [chloroplast] + 0.00585607 prot_G00137 [chloroplast] + 0.00852701 prot_G00232 [chloroplast] + 0.0043989 prot_G00284 [chloroplast] + 0.00411388 prot_G00503 [chloroplast] + 0.00354605 prot_G00579 [chloroplast] + 0.0105973 prot_G00800 [chloroplast] + 0.00334461 prot_G00816 [chloroplast] + 0.00721216 prot_G01079 [chloroplast] + 0.0266649 prot_G01619 [chloroplast] + 0.0170967 prot_G01717 [chloroplast] + 0.0033811 prot_G01740 [chloroplast] + 0.0118793 prot_G01761 [chloroplast] + 0.0144323 prot_P56761 [chloroplast] + 0.00342562 prot_P56779 [chloroplast] + 0.00150243 prot_P56781 [chloroplast] + 0.0025454 prot_P56782 [chloroplast] + 0.00239724 prot_P56790 [chloroplast] + 0.00163125 prot_P60129 [chloroplast] + 0.00139477 prot_P61839 [chloroplast] + 0.00161446 prot_P62095 [chloroplast] + 0.00152104 prot_P62100 [chloroplast] + 0.00138054 prot_P62109 [chloroplast] + 0.00172321 prot_P62113 [chloroplast] => O2, oxygen [chloroplast] + 4 H+, proton [thylakoidLumen] + 2 Plastoquinol-9 [chloroplast]
   Genes: ATTanz_1_CG10500 and ATTanz_1_CG11150 and ATTanz_1_CG11160 and ATTanz_1_CG12230 and ATTanz_1_1G15490 and ATTanz_1_1G42390 and ATTanz_1_1G59910 and ATTanz_1_1G70640 and ATTanz_1_2G14190 and ATTanz_1_2G29960 and ATTanz_1_3G30260 and ATTanz_1_3G46540 and ATTanz_1_4G28350 and AtCg00070 and AtCg00080 and AtCg00220 and AtCg00270 and AtCg00300 and AtCg00550 and AtCg00560 and AtCg00570 and AtCg00580 and AtCg00690 and AtCg00700

1705. photosystem II, EC 1.10.3.9
   2 H2O, water [chloroplast] + 4 H+, proton [chloroplast] + 4 Photon [chloroplast] + 2 Plastoquinone-9 [chloroplast] + 0.00847227 prot_G00024 [chloroplast] + 0.00585607 prot_G00137 [chloroplast] + 0.00852701 prot_G00232 [chloroplast] + 0.0043989 prot_G00284 [chloroplast] + 0.00411388 prot_G00503 [chloroplast] + 0.00354605 prot_G00579 [chloroplast] + 0.0105973 prot_G00800 [chloroplast] + 0.00334461 prot_G00816 [chloroplast] + 0.00721216 prot_G01079 [chloroplast] + 0.0162694 prot_G01576 [chloroplast] + 0.0266649 prot_G01619 [chloroplast] + 0.0033811 prot_G01684 [chloroplast] + 0.0118793 prot_G01761 [chloroplast] + 0.0144323 prot_P56761 [chloroplast] + 0.00342562 prot_P56779 [chloroplast] + 0.00150243 prot_P56781 [chloroplast] + 0.0025454 prot_P56782 [chloroplast] + 0.00239724 prot_P56790 [chloroplast] + 0.00163125 prot_P60129 [chloroplast] + 0.00139477 prot_P61839 [chloroplast] + 0.00161446 prot_P62095 [chloroplast] + 0.00152104 prot_P62100 [chloroplast] + 0.00138054 prot_P62109 [chloroplast] + 0.00172321 prot_P62113 [chloroplast] => O2, oxygen [chloroplast] + 4 H+, proton [thylakoidLumen] + 2 Plastoquinol-9 [chloroplast]
   Genes: ATTanz_1_CG10500 and ATTanz_1_CG10730 and ATTanz_1_CG11570 and ATTanz_1_CG12230 and ATTanz_1_1G15490 and ATTanz_1_1G42390 and ATTanz_1_1G59910 and ATTanz_1_1G70640 and ATTanz_1_2G14190 and ATTanz_1_2G29960 and ATTanz_1_3G30260 and ATTanz_1_3G46540 and ATTanz_1_4G28350 and AtCg00070 and AtCg00080 and AtCg00220 and AtCg00270 and AtCg00300 and AtCg00550 and AtCg00560 and AtCg00570 and AtCg00580 and AtCg00690 and AtCg00700

1706. photosystem II, EC 1.10.3.9
   2 H2O, water [chloroplast] + 4 H+, proton [chloroplast] + 4 Photon [chloroplast] + 2 Plastoquinone-9 [chloroplast] + 0.00847227 prot_G00024 [chloroplast] + 0.00585607 prot_G00137 [chloroplast] + 0.00852701 prot_G00232 [chloroplast] + 0.0043989 prot_G00284 [chloroplast] + 0.00411388 prot_G00503 [chloroplast] + 0.00354605 prot_G00579 [chloroplast] + 0.0105973 prot_G00800 [chloroplast] + 0.00334461 prot_G00816 [chloroplast] + 0.00721216 prot_G01079 [chloroplast] + 0.0266649 prot_G01619 [chloroplast] + 0.0033811 prot_G01636 [chloroplast] + 0.0170967 prot_G01673 [chloroplast] + 0.0118793 prot_G01761 [chloroplast] + 0.0144323 prot_P56761 [chloroplast] + 0.00342562 prot_P56779 [chloroplast] + 0.00150243 prot_P56781 [chloroplast] + 0.0025454 prot_P56782 [chloroplast] + 0.00239724 prot_P56790 [chloroplast] + 0.00163125 prot_P60129 [chloroplast] + 0.00139477 prot_P61839 [chloroplast] + 0.00161446 prot_P62095 [chloroplast] + 0.00152104 prot_P62100 [chloroplast] + 0.00138054 prot_P62109 [chloroplast] + 0.00172321 prot_P62113 [chloroplast] => O2, oxygen [chloroplast] + 4 H+, proton [thylakoidLumen] + 2 Plastoquinol-9 [chloroplast]
   Genes: ATTanz_1_CG10500 and ATTanz_1_CG11040 and ATTanz_1_CG11250 and ATTanz_1_CG12230 and ATTanz_1_1G15490 and ATTanz_1_1G42390 and ATTanz_1_1G59910 and ATTanz_1_1G70640 and ATTanz_1_2G14190 and ATTanz_1_2G29960 and ATTanz_1_3G30260 and ATTanz_1_3G46540 and ATTanz_1_4G28350 and AtCg00070 and AtCg00080 and AtCg00220 and AtCg00270 and AtCg00300 and AtCg00550 and AtCg00560 and AtCg00570 and AtCg00580 and AtCg00690 and AtCg00700

1707. photosystem II, EC 1.10.3.9
   2 H2O, water [chloroplast] + 4 H+, proton [chloroplast] + 4 Photon [chloroplast] + 2 Plastoquinone-9 [chloroplast] + 0.00847227 prot_G00024 [chloroplast] + 0.00585607 prot_G00137 [chloroplast] + 0.00852701 prot_G00232 [chloroplast] + 0.0043989 prot_G00284 [chloroplast] + 0.00411388 prot_G00503 [chloroplast] + 0.00354605 prot_G00579 [chloroplast] + 0.0105973 prot_G00800 [chloroplast] + 0.00334461 prot_G00816 [chloroplast] + 0.00721216 prot_G01079 [chloroplast] + 0.0170967 prot_G01601 [chloroplast] + 0.0266649 prot_G01619 [chloroplast] + 0.0033811 prot_G01664 [chloroplast] + 0.0118793 prot_G01761 [chloroplast] + 0.0144323 prot_P56761 [chloroplast] + 0.00342562 prot_P56779 [chloroplast] + 0.00150243 prot_P56781 [chloroplast] + 0.0025454 prot_P56782 [chloroplast] + 0.00239724 prot_P56790 [chloroplast] + 0.00163125 prot_P60129 [chloroplast] + 0.00139477 prot_P61839 [chloroplast] + 0.00161446 prot_P62095 [chloroplast] + 0.00152104 prot_P62100 [chloroplast] + 0.00138054 prot_P62109 [chloroplast] + 0.00172321 prot_P62113 [chloroplast] => O2, oxygen [chloroplast] + 4 H+, proton [thylakoidLumen] + 2 Plastoquinol-9 [chloroplast]
   Genes: ATTanz_1_CG10500 and ATTanz_1_CG11030 and ATTanz_1_CG11260 and ATTanz_1_CG12230 and ATTanz_1_1G15490 and ATTanz_1_1G42390 and ATTanz_1_1G59910 and ATTanz_1_1G70640 and ATTanz_1_2G14190 and ATTanz_1_2G29960 and ATTanz_1_3G30260 and ATTanz_1_3G46540 and ATTanz_1_4G28350 and AtCg00070 and AtCg00080 and AtCg00220 and AtCg00270 and AtCg00300 and AtCg00550 and AtCg00560 and AtCg00570 and AtCg00580 and AtCg00690 and AtCg00700

1708. photosystem II, EC 1.10.3.9
   2 H2O, water [chloroplast] + 4 H+, proton [chloroplast] + 4 Photon [chloroplast] + 2 Plastoquinone-9 [chloroplast] + 0.00847227 prot_G00024 [chloroplast] + 0.00585607 prot_G00137 [chloroplast] + 0.00852701 prot_G00232 [chloroplast] + 0.0043989 prot_G00284 [chloroplast] + 0.00411388 prot_G00503 [chloroplast] + 0.00354605 prot_G00579 [chloroplast] + 0.0105973 prot_G00800 [chloroplast] + 0.00334461 prot_G00816 [chloroplast] + 0.00721216 prot_G01079 [chloroplast] + 0.0033811 prot_G01568 [chloroplast] + 0.0266649 prot_G01619 [chloroplast] + 0.0118793 prot_G01761 [chloroplast] + 0.0167511 prot_G01767 [chloroplast] + 0.0144323 prot_P56761 [chloroplast] + 0.00342562 prot_P56779 [chloroplast] + 0.00150243 prot_P56781 [chloroplast] + 0.0025454 prot_P56782 [chloroplast] + 0.00239724 prot_P56790 [chloroplast] + 0.00163125 prot_P60129 [chloroplast] + 0.00139477 prot_P61839 [chloroplast] + 0.00161446 prot_P62095 [chloroplast] + 0.00152104 prot_P62100 [chloroplast] + 0.00138054 prot_P62109 [chloroplast] + 0.00172321 prot_P62113 [chloroplast] => O2, oxygen [chloroplast] + 4 H+, proton [thylakoidLumen] + 2 Plastoquinol-9 [chloroplast]
   Genes: ATTanz_1_CG10500 and ATTanz_1_CG10940 and ATTanz_1_CG11350 and ATTanz_1_CG12230 and ATTanz_1_1G15490 and ATTanz_1_1G42390 and ATTanz_1_1G59910 and ATTanz_1_1G70640 and ATTanz_1_2G14190 and ATTanz_1_2G29960 and ATTanz_1_3G30260 and ATTanz_1_3G46540 and ATTanz_1_4G28350 and AtCg00070 and AtCg00080 and AtCg00220 and AtCg00270 and AtCg00300 and AtCg00550 and AtCg00560 and AtCg00570 and AtCg00580 and AtCg00690 and AtCg00700

1709. photosystem II, EC 1.10.3.9
   2 H2O, water [chloroplast] + 4 H+, proton [chloroplast] + 4 Photon [chloroplast] + 2 Plastoquinone-9 [chloroplast] + 0.00847227 prot_G00024 [chloroplast] + 0.00585607 prot_G00137 [chloroplast] + 0.00852701 prot_G00232 [chloroplast] + 0.0043989 prot_G00284 [chloroplast] + 0.00411388 prot_G00503 [chloroplast] + 0.00354605 prot_G00579 [chloroplast] + 0.0105973 prot_G00800 [chloroplast] + 0.00334461 prot_G00816 [chloroplast] + 0.00721216 prot_G01079 [chloroplast] + 0.0266649 prot_G01619 [chloroplast] + 0.0170967 prot_G01639 [chloroplast] + 0.0118793 prot_G01761 [chloroplast] + 0.0033811 prot_G01765 [chloroplast] + 0.0144323 prot_P56761 [chloroplast] + 0.00342562 prot_P56779 [chloroplast] + 0.00150243 prot_P56781 [chloroplast] + 0.0025454 prot_P56782 [chloroplast] + 0.00239724 prot_P56790 [chloroplast] + 0.00163125 prot_P60129 [chloroplast] + 0.00139477 prot_P61839 [chloroplast] + 0.00161446 prot_P62095 [chloroplast] + 0.00152104 prot_P62100 [chloroplast] + 0.00138054 prot_P62109 [chloroplast] + 0.00172321 prot_P62113 [chloroplast] => O2, oxygen [chloroplast] + 4 H+, proton [thylakoidLumen] + 2 Plastoquinol-9 [chloroplast]
   Genes: ATTanz_1_CG10500 and ATTanz_1_CG10930 and ATTanz_1_CG11360 and ATTanz_1_CG12230 and ATTanz_1_1G15490 and ATTanz_1_1G42390 and ATTanz_1_1G59910 and ATTanz_1_1G70640 and ATTanz_1_2G14190 and ATTanz_1_2G29960 and ATTanz_1_3G30260 and ATTanz_1_3G46540 and ATTanz_1_4G28350 and AtCg00070 and AtCg00080 and AtCg00220 and AtCg00270 and AtCg00300 and AtCg00550 and AtCg00560 and AtCg00570 and AtCg00580 and AtCg00690 and AtCg00700

1710. photosystem II, EC 1.10.3.9
   2 H2O, water [chloroplast] + 4 H+, proton [chloroplast] + 4 Photon [chloroplast] + 2 Plastoquinone-9 [chloroplast] + 0.00847227 prot_G00024 [chloroplast] + 0.00585607 prot_G00137 [chloroplast] + 0.00852701 prot_G00232 [chloroplast] + 0.0043989 prot_G00284 [chloroplast] + 0.00411388 prot_G00503 [chloroplast] + 0.00354605 prot_G00579 [chloroplast] + 0.0105973 prot_G00800 [chloroplast] + 0.00334461 prot_G00816 [chloroplast] + 0.00721216 prot_G01079 [chloroplast] + 0.0033811 prot_G01636 [chloroplast] + 0.0266649 prot_G01696 [chloroplast] + 0.0170967 prot_G01717 [chloroplast] + 0.0118793 prot_G01761 [chloroplast] + 0.0144323 prot_P56761 [chloroplast] + 0.00342562 prot_P56779 [chloroplast] + 0.00150243 prot_P56781 [chloroplast] + 0.0025454 prot_P56782 [chloroplast] + 0.00239724 prot_P56790 [chloroplast] + 0.00163125 prot_P60129 [chloroplast] + 0.00139477 prot_P61839 [chloroplast] + 0.00161446 prot_P62095 [chloroplast] + 0.00152104 prot_P62100 [chloroplast] + 0.00138054 prot_P62109 [chloroplast] + 0.00172321 prot_P62113 [chloroplast] => O2, oxygen [chloroplast] + 4 H+, proton [thylakoidLumen] + 2 Plastoquinol-9 [chloroplast]
   Genes: ATTanz_1_CG10590 and ATTanz_1_CG11040 and ATTanz_1_CG11150 and ATTanz_1_CG12230 and ATTanz_1_1G15490 and ATTanz_1_1G42390 and ATTanz_1_1G59910 and ATTanz_1_1G70640 and ATTanz_1_2G14190 and ATTanz_1_2G29960 and ATTanz_1_3G30260 and ATTanz_1_3G46540 and ATTanz_1_4G28350 and AtCg00070 and AtCg00080 and AtCg00220 and AtCg00270 and AtCg00300 and AtCg00550 and AtCg00560 and AtCg00570 and AtCg00580 and AtCg00690 and AtCg00700

1711. photosystem II, EC 1.10.3.9
   2 H2O, water [chloroplast] + 4 H+, proton [chloroplast] + 4 Photon [chloroplast] + 2 Plastoquinone-9 [chloroplast] + 0.00847227 prot_G00024 [chloroplast] + 0.00585607 prot_G00137 [chloroplast] + 0.00852701 prot_G00232 [chloroplast] + 0.0043989 prot_G00284 [chloroplast] + 0.00411388 prot_G00503 [chloroplast] + 0.00354605 prot_G00579 [chloroplast] + 0.0105973 prot_G00800 [chloroplast] + 0.00334461 prot_G00816 [chloroplast] + 0.00721216 prot_G01079 [chloroplast] + 0.0170967 prot_G01601 [chloroplast] + 0.0266649 prot_G01696 [chloroplast] + 0.0033811 prot_G01740 [chloroplast] + 0.0118793 prot_G01761 [chloroplast] + 0.0144323 prot_P56761 [chloroplast] + 0.00342562 prot_P56779 [chloroplast] + 0.00150243 prot_P56781 [chloroplast] + 0.0025454 prot_P56782 [chloroplast] + 0.00239724 prot_P56790 [chloroplast] + 0.00163125 prot_P60129 [chloroplast] + 0.00139477 prot_P61839 [chloroplast] + 0.00161446 prot_P62095 [chloroplast] + 0.00152104 prot_P62100 [chloroplast] + 0.00138054 prot_P62109 [chloroplast] + 0.00172321 prot_P62113 [chloroplast] => O2, oxygen [chloroplast] + 4 H+, proton [thylakoidLumen] + 2 Plastoquinol-9 [chloroplast]
   Genes: ATTanz_1_CG10590 and ATTanz_1_CG11030 and ATTanz_1_CG11160 and ATTanz_1_CG12230 and ATTanz_1_1G15490 and ATTanz_1_1G42390 and ATTanz_1_1G59910 and ATTanz_1_1G70640 and ATTanz_1_2G14190 and ATTanz_1_2G29960 and ATTanz_1_3G30260 and ATTanz_1_3G46540 and ATTanz_1_4G28350 and AtCg00070 and AtCg00080 and AtCg00220 and AtCg00270 and AtCg00300 and AtCg00550 and AtCg00560 and AtCg00570 and AtCg00580 and AtCg00690 and AtCg00700

1712. photosystem II, EC 1.10.3.9
   2 H2O, water [chloroplast] + 4 H+, proton [chloroplast] + 4 Photon [chloroplast] + 2 Plastoquinone-9 [chloroplast] + 0.00847227 prot_G00024 [chloroplast] + 0.00585607 prot_G00137 [chloroplast] + 0.00852701 prot_G00232 [chloroplast] + 0.0043989 prot_G00284 [chloroplast] + 0.00411388 prot_G00503 [chloroplast] + 0.00354605 prot_G00579 [chloroplast] + 0.00334461 prot_G00816 [chloroplast] + 0.00721216 prot_G01079 [chloroplast] + 0.0106338 prot_G01365 [chloroplast] + 0.0266649 prot_G01698 [chloroplast] + 0.0118793 prot_G01706 [chloroplast] + 0.0033811 prot_G01722 [chloroplast] + 0.0170967 prot_G01731 [chloroplast] + 0.0144323 prot_P56761 [chloroplast] + 0.00342562 prot_P56779 [chloroplast] + 0.00150243 prot_P56781 [chloroplast] + 0.0025454 prot_P56782 [chloroplast] + 0.00239724 prot_P56790 [chloroplast] + 0.00163125 prot_P60129 [chloroplast] + 0.00139477 prot_P61839 [chloroplast] + 0.00161446 prot_P62095 [chloroplast] + 0.00152104 prot_P62100 [chloroplast] + 0.00138054 prot_P62109 [chloroplast] + 0.00172321 prot_P62113 [chloroplast] => O2, oxygen [chloroplast] + 4 H+, proton [thylakoidLumen] + 2 Plastoquinol-9 [chloroplast]
   Genes: ATTanz_1_CG10190 and ATTanz_1_CG10540 and ATTanz_1_CG11450 and ATTanz_1_CG11460 and ATTanz_1_1G15490 and ATTanz_1_1G42390 and ATTanz_1_1G59910 and ATTanz_1_1G70640 and ATTanz_1_2G14190 and ATTanz_1_2G29960 and ATTanz_1_3G30260 and ATTanz_1_4G28350 and ATTanz_1_5G66040 and AtCg00070 and AtCg00080 and AtCg00220 and AtCg00270 and AtCg00300 and AtCg00550 and AtCg00560 and AtCg00570 and AtCg00580 and AtCg00690 and AtCg00700

1713. photosystem II, EC 1.10.3.9
   2 H2O, water [chloroplast] + 4 H+, proton [chloroplast] + 4 Photon [chloroplast] + 2 Plastoquinone-9 [chloroplast] + 0.00847227 prot_G00024 [chloroplast] + 0.00585607 prot_G00137 [chloroplast] + 0.00852701 prot_G00232 [chloroplast] + 0.0043989 prot_G00284 [chloroplast] + 0.00411388 prot_G00503 [chloroplast] + 0.00354605 prot_G00579 [chloroplast] + 0.0105973 prot_G00800 [chloroplast] + 0.00334461 prot_G00816 [chloroplast] + 0.00721216 prot_G01079 [chloroplast] + 0.0033811 prot_G01568 [chloroplast] + 0.0170967 prot_G01673 [chloroplast] + 0.0266649 prot_G01696 [chloroplast] + 0.0118793 prot_G01761 [chloroplast] + 0.0144323 prot_P56761 [chloroplast] + 0.00342562 prot_P56779 [chloroplast] + 0.00150243 prot_P56781 [chloroplast] + 0.0025454 prot_P56782 [chloroplast] + 0.00239724 prot_P56790 [chloroplast] + 0.00163125 prot_P60129 [chloroplast] + 0.00139477 prot_P61839 [chloroplast] + 0.00161446 prot_P62095 [chloroplast] + 0.00152104 prot_P62100 [chloroplast] + 0.00138054 prot_P62109 [chloroplast] + 0.00172321 prot_P62113 [chloroplast] => O2, oxygen [chloroplast] + 4 H+, proton [thylakoidLumen] + 2 Plastoquinol-9 [chloroplast]
   Genes: ATTanz_1_CG10590 and ATTanz_1_CG10940 and ATTanz_1_CG11250 and ATTanz_1_CG12230 and ATTanz_1_1G15490 and ATTanz_1_1G42390 and ATTanz_1_1G59910 and ATTanz_1_1G70640 and ATTanz_1_2G14190 and ATTanz_1_2G29960 and ATTanz_1_3G30260 and ATTanz_1_3G46540 and ATTanz_1_4G28350 and AtCg00070 and AtCg00080 and AtCg00220 and AtCg00270 and AtCg00300 and AtCg00550 and AtCg00560 and AtCg00570 and AtCg00580 and AtCg00690 and AtCg00700